Sulfur metabolism - Bacillus sp. BS34A
KEGG pathway bacl00920
Organism: Bacillus sp. BS34A (Prokaryotes > Bacteria > Bacilli > Bacillus)
Genes are placed on KEGG's reference pathway by orthology. The organism may not use every step.
Class: Metabolism > Energy metabolism

[Assimilatory sulfate reduction, sulfate => H2S (module M00176, complete in this genome)]
1. Sulfate <=> Adenylyl sulfate. ATP + Sulfate <=> Diphosphate + Adenylyl sulfate (R00529, EC 2.7.7.4). Catalysed by sulfate adenylyltransferase: sat_2 (BS34A_17280), sat_1 (BS34A_12060).
2. Adenylyl sulfate => 3'-Phosphoadenylyl sulfate. ATP + Adenylyl sulfate <=> ADP + 3'-Phosphoadenylyl sulfate (R00509, EC 2.7.1.25). Catalysed by adenylylsulfate kinase: cysC (BS34A_17290), yisZ (BS34A_12050).
3. 3'-Phosphoadenylyl sulfate => Sulfite. Thioredoxin + 3'-Phosphoadenylyl sulfate <=> Thioredoxin disulfide + Sulfite + Adenosine 3',5'-bisphosphate (R02021, EC 1.8.4.8). Catalysed by phosphoadenosine phosphosulfate reductase: cysH (BS34A_17260), yitB (BS34A_12070).
4. Sulfite <=> Hydrogen sulfide. Hydrogen sulfide + 3 NADP+ + 3 H2O <=> Sulfite + 3 NADPH + 3 H+ (R00858, EC 1.8.1.2). Catalysed by sulfite reductase (NADPH) flavoprotein alpha-component: cysJ (BS34A_36500); sulfite reductase (NADPH) hemoprotein beta-component: yvgQ (BS34A_36490).

[Cysteine biosynthesis, serine => cysteine (module M00021, complete in this genome)]
1. L-Serine => O-Acetyl-L-serine. L-Serine + Acetyl-CoA <=> O-Acetyl-L-serine + CoA (R00586, EC 2.3.1.30). Catalysed by serine O-acetyltransferase: cysE (BS34A_01280).
2. O-Acetyl-L-serine + Hydrogen sulfide => L-Cysteine. O-Acetyl-L-serine + Hydrogen sulfide <=> L-Cysteine + Acetate (R00897, EC 2.5.1.47). Catalysed by cysteine synthase: ytkP (BS34A_32630), cysK (BS34A_00920).

[Further reactions]
3'-Phosphoadenylyl sulfate => Adenylyl sulfate. 3'-Phosphoadenylyl sulfate + H2O <=> Adenylyl sulfate + Orthophosphate (R00508, EC 3.1.3.7). Catalysed by bifunctional oligoribonuclease and PAP phosphatase NrnA: nrnA_1 (BS34A_31900).
O-Succinyl-L-homoserine + Hydrogen sulfide => Succinate + L-Homocysteine. O-Succinyl-L-homoserine + Hydrogen sulfide <=> L-Homocysteine + Succinate (R01288, EC 2.5.1.48). Catalysed by cystathionine gamma-synthase: yjcI (BS34A_13120).
L-Homocysteine => Hydrogen sulfide. L-Homocysteine + H2O <=> Hydrogen sulfide + Ammonia + 2-Oxobutanoate (R01283, EC 4.4.1.2). Catalysed by cystathionine gamma-lyase / homocysteine desulfhydrase: yrhB (BS34A_29730).
L-Homoserine => O-Succinyl-L-homoserine. Succinyl-CoA + L-Homoserine <=> CoA + O-Succinyl-L-homoserine (R01777, EC 2.3.1.46). Catalysed by homoserine O-succinyltransferase/O-acetyltransferase: metA (BS34A_24150).
Alkanesulfonate => Sulfite. Alkanesulfonate + Reduced FMN + Oxygen <=> Aldehyde + FMN + Sulfite + H2O (R07210, EC 1.14.14.5). Catalysed by alkanesulfonate monooxygenase: ssuD (BS34A_10050).
Methanesulfonic acid => Sulfite. Methanesulfonic acid + Reduced FMN + Oxygen <=> FMN + Sulfite + H2O + Formaldehyde (R10206, EC 1.14.14.34, 1.14.14.5). Catalysed by alkanesulfonate monooxygenase: ssuD.

[Other genes on the map]
ssuA (BS34A_10030): aliphatic sulfonates-binding protein [K15553]
ssuC (BS34A_10040): aliphatic sulfonates transport permease protein SsuC [K15554]
ssuB (BS34A_10020): aliphatic sulfonates import ATP-binding protein SsuB [K15555; EC 7.6.2.14]

[Modules complete in this genome]
Cysteine biosynthesis, serine => cysteine (M00021)
Assimilatory sulfate reduction, sulfate => H2S (M00176)
